One subsystem of EMBL GEMs Bosea thiooxidans DSM 9653, a genome-scale metabolic model of Bosea thiooxidans DSM 9653: 7 reactions and 3 genes.
The model file names no subsystems; reactions are grouped by the subsystem or pathway that their identifiers have in BiGG, VMH, KEGG or MetaCyc, so a group may be only a fragment of its pathway.

reaction | equation | compartment | EC | gene rule | PMID
Benzoylsuccinyl-CoA thiolase | CoA + 4 H+ + O-Succinylbenzoyl-CoA ⇌ Succinyl-CoA + Benzoyl-CoA | cytosol | - | - | -
Succinyl:benzoate CoA transferase | 4 H+ + Succinyl-CoA + Benzoate ⇌ Succinate + Benzoyl-CoA | cytosol | - | WP_055728550.1 | -
Succinyl:4-hydroxybenzoate CoA transferase | 4-Hydroxybenzoate + Succinyl-CoA ⇌ Succinate + 4 hydroxybenoyl CoA | cytosol | - | WP_055728550.1 | -
Benzaldehyde dehydrogenase | H2O + NAD+ + Benzaldehyde → 2 H+ + NADH + Benzoate | cytosol | 1.2.1.29 | WP_079591060.1 | -
Benzoate CoA ligase | ATP + CoA + 4 H+ + Benzoate → AMP + Diphosphate + Benzoyl-CoA | cytosol | 6.2.1.25 | WP_055726465.1 | -
VNDH 2 | H2O + NAD+ + 4-Hydroxybenzaldehyde → 4-Hydroxybenzoate + 2 H+ + NADH | cytosol | 1.2.1.64 | WP_079591060.1 | -
4-hydroxybenzoate--coenzyme A ligase | 4-Hydroxybenzoate + ATP + CoA → AMP + Diphosphate + 4 hydroxybenoyl CoA | cytosol | 6.2.1.27 | WP_055726465.1 | -

Genes: WP_055726465.1, WP_079591060.1, WP_055728550.1

Subsystem: Aromatic Compound degradation